C_aerofaciens (behzadk/ParaGEM): Galactose metabolism
Organism: an organism or community that the file does not name
5 reactions and 4 genes.
The model file names no subsystems; reactions are grouped by the subsystem or pathway that their identifiers have in BiGG, VMH, KEGG or MetaCyc, so a group may be only a fragment of its pathway.

1. 6-phospho-beta-galactosidase
   H2O + Lactose-6-phosphate => D-Glucose + D-Galactose 6-phosphate  (cytosol)
   Genes: EBA39727_1

2. Galactose-6-phosphate isomerase
   D-Galactose 6-phosphate <=> D-Tagatose 6-phosphate  (cytosol)
   Genes: EBA39739_1 and EBA39740_1

3. Galactose 1 phosphate uridylyltransferase, EC 2.7.7.64
   Alpha-D-Galactose 1-phosphate + H+ + UTP <=> Diphosphate + UDPgalactose  (cytosol)
   Genes: EBA39744_1

4. Beta-glucuronidase (tryptophanyl)
   H2O + Tryptophanyl-beta-D-glucuronide => D-Glucuronate + H+ + L-Tryptophan  (cytosol)

5. Glucuronosyltransferase (tryptophanyl)
   L-Tryptophan + UDP-D-glucuronate <=> UDP + Tryptophanyl-beta-D-glucuronide  (cytosol)